Fructose and mannose metabolism in Kingella kingae KK12
Subsystem of 1305786.3 (emmamglass/ProbioticsAndWomensHealth), a genome-scale metabolic model of Kingella kingae KK12. It holds 9 reactions and 10 genes.
The model file names no subsystems; reactions are grouped by the subsystem or pathway that their identifiers have in BiGG, VMH, KEGG or MetaCyc, so a group may be only a fragment of its pathway.
Identifiers like marf:CJ739_2575 are KEGG genes, often of other species, which seem to stand in for this genome's matching genes.

- Levan + H2O ⇌ D-Fructose in the cytosol. beta-D-Fructan fructohydrolase (EC 3.2.1.80), encoded by marf:CJ739_2575.
- D-Fructose + Protein N-pros-phosphohistidine ⇌ D-fructose-1-phosphate + Protein histidine in the cytosol. Protein-N(pai)-phosphohistidine:sugar N(pai)-phosphotransferase (EC 2.7.1.69), encoded by cazo:G3A45_10200.
- D-fructose-1-phosphate ⇌ D-Glyceraldehyde + Glycerone-phosphate in the cytosol. D-Fructose 1-phosphate D-glyceraldehyde-3-phosphate-lyase (EC 4.1.2.13), encoded by kki:KKKWG1_2037.
- D-Mannitol + Protein N-pros-phosphohistidine ⇌ Protein histidine + 1-O-phosphonato-D-mannitol in the cytosol. Protein-N(pai)-phosphohistidine:sugar N(pai)-phosphotransferase (EC 2.7.1.69), encoded by dat:HRM2_08670.
- beta-D-Mannose + Protein N-pros-phosphohistidine ⇌ D-mannose-6-phosphate + Protein histidine in the cytosol. Protein-N(pai)-phosphohistidine:sugar N(pai)-phosphotransferase (EC 2.7.1.69), encoded by kki:KKKWG1_2086.
- D-mannose-6-phosphate ⇌ 6-O-phosphonato-beta-D-fructofuranose in the cytosol. D-mannose-6-phosphate aldose-ketose-isomerase (EC 5.3.1.8), encoded by smc:SmuNN2025_0298 or lgr:LCGT_0670.
- D-Mannose1-phosphate ⇌ D-mannose-6-phosphate in the cytosol. D-Mannose 6-phosphate 1,6-phosphomutase (EC 5.4.2.8), encoded by kki:KKKWG1_0717.
- D-Allose 6-phosphate ⇌ Allulose 6-phosphate in the cytosol. D-Allose-6-Phosphate Aldose-Ketose-Isomerase (EC 5.3.1.-), encoded by pcay:FRD00_24375.
- D-Mannose1-phosphate + GTP → PPi + GDP-mannose in the cytosol. Mannose-1-Phosphate Guanylyltransferase (EC 2.7.7.13), encoded by nio:NITINOP_3384.